Lactobacillus plantarum strain NI326 (Tjmoutinho/Lactobacillus): Pyrimidine metabolism
Organism: Lactiplantibacillus plantarum
42 reactions and 39 genes.
The model file names no subsystems; reactions are grouped by the subsystem or pathway that their identifiers have in BiGG, VMH, KEGG or MetaCyc, so a group may be only a fragment of its pathway.

reaction | equation | compartment | EC | gene rule | PMID
rxn00364_c: ATP:CMP phosphotransferase | ATP + CMP + H+ <-> ADP + CDP | cytosol | 2.7.4.14, 2.7.4.25 | 1590_._593_._peg_._1633 | -
rxn06076_c: 2'-Deoxycytidine diphosphate:oxidized-thioredoxin 2'-oxidoreductase | CDP + trdrd -> H2O + dCDP + trdox | cytosol | 1.17.4.1 | 1590_._593_._peg_._2316 and 1590_._593_._peg_._548 and 1590_._593_._peg_._549 | -
rxn01673_c: ATP:dCDP phosphotransferase | ATP + dCDP <-> ADP + dCTP | cytosol | 2.7.4.6 | 1590_._593_._peg_._174 | -
rxn01219_c: ATP:dCMP phosphotransferase | ATP + H+ + dCMP <-> ADP + dCDP | cytosol | 2.7.4.14, 2.7.4.25 | 1590_._593_._peg_._1633 | -
rxn05289_c: NADPH:oxidized-thioredoxin oxidoreductase | NADPH + H+ + trdox <-> NADP + trdrd | cytosol | 1.6.4.5, 1.8.1.9 | 1590_._593_._peg_._2262 or 1590_._593_._peg_._607 | -
rxn05235_c: 2'-Deoxyuridine 5'-triphosphate:oxydized-thioredoxin 2'-oxidoreductase | CTP + trdrd -> H2O + dCTP + trdox | cytosol | 1.17.4.2 | 1590_._593_._peg_._2543 | -
rxn05236_c: 2'-Deoxyuridine 5'-triphosphate:oxydized-thioredoxin 2'-oxidoreductase | UTP + trdrd -> H2O + dUTP + trdox | cytosol | 1.17.4.2 | 1590_._593_._peg_._2543 | -
rxn01678_c: ATP:dUDP phosphotransferase | ATP + dUDP <-> ADP + dUTP | cytosol | 2.7.4.6 | 1590_._593_._peg_._174 | -
rxn01519_c: dUTP nucleotidohydrolase | H2O + dUTP -> PPi + 2 H+ + dUMP | cytosol | 3.6.1.19, 3.6.1.23 | 1590_._593_._peg_._526 or 1590_._593_._peg_._2783 | -
rxn01518_c: ATP:deoxyuridine 5'-phosphotransferase | ATP + Deoxyuridine <-> ADP + H+ + dUMP | cytosol | 2.7.1.21 | 1590_._593_._peg_._2056 | -
rxn01517_c: ATP:dUMP phosphotransferase | ATP + H+ + dUMP <-> ADP + dUDP | cytosol | 2.7.4.4, 2.7.4.9 | 1590_._593_._peg_._1394 | -
rxn01520_c: 5,10-Methylenetetrahydrofolate:dUMP C-methyltransferase | 5-10-Methylenetetrahydrofolate + dUMP -> dTMP + Dihydrofolate | cytosol | 2.1.1.45 | 1590_._593_._peg_._1622 | -
rxn01143_c: ATP:thymidine 5'-phosphotransferase | ATP + Thymidine <-> ADP + H+ + dTMP | cytosol | 2.7.1.21 | 1590_._593_._peg_._2056 | -
rxn01513_c: ATP:dTMP phosphotransferase | ATP + H+ + dTMP <-> ADP + dTDP | cytosol | 2.7.4.12, 2.7.4.13, 2.7.4.9 | 1590_._593_._peg_._557 | -
rxn01512_c: ATP:dTDP phosphotransferase | ATP + dTDP <-> ADP + TTP | cytosol | 2.7.4.6 | 1590_._593_._peg_._174 | -
rxn06075_c: 2'-Deoxyuridine 5'-diphosphate:oxidized-thioredoxin 2'-oxidoreductase | UDP + trdrd -> H2O + dUDP + trdox | cytosol | 1.17.4.1 | 1590_._593_._peg_._2316 and 1590_._593_._peg_._548 and 1590_._593_._peg_._549 | -
rxn00409_c: ATP:CDP phosphotransferase | ATP + CDP <-> ADP + CTP | cytosol | 2.7.4.6 | 1590_._593_._peg_._174 | -
rxn00410_c: UTP:ammonia ligase(ADP-forming) | ATP + NH3 + UTP <-> ADP + Phosphate + CTP + 2 H+ | cytosol | 6.3.4.2 | 1590_._593_._peg_._380 or 1590_._593_._peg_._622 | -
rxn01217_c: dCMP aminohydrolase | H2O + H+ + dCMP -> NH3 + dUMP | cytosol | 3.5.4.12 | 1590_._593_._peg_._1841 | -
rxn01362_c: Orotidine-5'-phosphate:diphosphate phospho-alpha-D-ribosyl-transferase | PRPP + Orotate -> PPi + H+ + Orotidylic acid | cytosol | 2.4.2.10 | 1590_._593_._peg_._2336 or 1590_._593_._peg_._2359 | -
rxn00710_c: orotidine-5'-phosphate carboxy-lyase (UMP-forming) | H+ + Orotidylic acid -> CO2 + UMP | cytosol | 4.1.1.23 | 1590_._593_._peg_._2337 | -
rxn00713_c: GTP:uridine 5'-phosphotransferase | GTP + Uridine <-> GDP + H+ + UMP | cytosol | 2.7.1.48 | 1590_._593_._peg_._1341 | -
rxn00119_c: ATP:UMP phosphotransferase | ATP + H+ + UMP <-> ADP + UDP | cytosol | 2.7.4.14, 2.7.4.22, 2.7.4.4 | 1590_._593_._peg_._887 or 1590_._593_._peg_._1394 | -
rxn00709_c: ATP:uridine 5'-phosphotransferase | ATP + Uridine <-> ADP + H+ + UMP | cytosol | 2.7.1.48 | 1590_._593_._peg_._1341 | -
rxn00715_c: ITP:uridine 5'-phosphotransferase | ITP + Uridine <-> H+ + IDP + UMP | cytosol | 2.7.1.48 | 1590_._593_._peg_._1341 | -
rxn00707_c: ITP:cytidine 5'-phosphotransferase | ITP + Cytidine <-> CMP + H+ + IDP | cytosol | 2.7.1.48 | 1590_._593_._peg_._1633 | -
rxn01465_c: (S)-Dihydroorotate amidohydrolase | H2O + S-Dihydroorotate <-> H+ + N-Carbamoyl-L-aspartate | cytosol | 3.5.2.3 | 1590_._593_._peg_._2341 | -
rxn00369_c: GTP:cytidine 5'-phosphotransferase | GTP + Cytidine <-> GDP + CMP + H+ | cytosol | 2.7.1.-, 2.7.1.48 | 1590_._593_._peg_._1341 | -
rxn02762_c: 2',3'-Cyclic CMP 3'-nucleotidohydrolase | H2O + 2',3'-Cyclic CMP -> H+ + 3'-CMP | cytosol | 3.1.4.16 | 1590_._593_._peg_._2777 | -
rxn00719_c: 5,6-Dihydrouracil:NAD+ oxidoreductase | NAD + Hydrouracil <-> NADH + H+ + Uracil | cytosol | 1.3.1.1 | 1590_._593_._peg_._1753 | -
rxn00776_c: uracil hydro-lyase (adding D-ribose 5-phosphate;pseudouridine-5'-phosphate-forming) | Uracil + ribose-5-phosphate -> H2O + Pseudouridine 5'-phosphate | cytosol | 3.2.-.-, 4.2.1.70 | 1590_._593_._peg_._1141 and 1590_._593_._peg_._1546 and 1590_._593_._peg_._1638 | -
rxn00711_c: UMP:diphosphate phospho-alpha-D-ribosyltransferase | Uracil + PRPP -> PPi + H+ + UMP | cytosol | 2.4.2.9 | (1590_._593_._peg_._1547 or 1590_._593_._peg_._2343) and 1590_._593_._peg_._2051 | -
rxn02522_c: 2',3'-Cyclic UMP 3'-nucleotidohydrolase | H2O + 2',3'-Cyclic UMP -> H+ + 3'-UMP | cytosol | 3.1.4.16 | 1590_._593_._peg_._2777 | -
rxn00414_c: hydrogen-carbonate:L-glutamine amido-ligase (ADP-forming, carbamate-phosphorylating) | H2O + 2 ATP + L-Glutamine + H2CO3 -> 2 ADP + Phosphate + L-Glutamate + 2 H+ + Carbamoylphosphate | cytosol | 6.3.5.5 | (1590_._593_._peg_._1548 or 1590_._593_._peg_._2340 or 1590_._593_._peg_._405) and (1590_._593_._peg_._1549 or 1590_._593_._peg_._2339 or 1590_._593_._peg_._404) | -
rxn01018_c: Carbamoyl-phosphate:L-aspartate carbamoyltransferase | L-Aspartate + Carbamoylphosphate -> Phosphate + H+ + N-Carbamoyl-L-aspartate | cytosol | 2.1.3.2 | 1590_._593_._peg_._2342 | -
rxn00365_c: ATP:cytidine 5'-phosphotransferase | ATP + Cytidine <-> ADP + CMP + H+ | cytosol | 2.7.1.-, 2.7.1.213, 2.7.1.48 | 1590_._593_._peg_._1341 | -
rxn01800_c: Deoxycytidine aminohydrolase | H2O + H+ + Deoxycytidine -> NH3 + Deoxyuridine | cytosol | 3.5.4.14, 3.5.4.5 | 1590_._593_._peg_._1382 | -
rxn01368_c: Cytidine aminohydrolase | H2O + H+ + Cytidine -> NH3 + Uridine | cytosol | 3.5.4.5 | 1590_._593_._peg_._1382 | -
rxn01027_c: 5,6-Dihydrothymine:NAD+ oxidoreductase | NAD + Dihydrothymine <-> NADH + H+ + Thymine | cytosol | 1.3.1.1 | 1590_._593_._peg_._1753 | -
rxn00117_c: ATP:UDP phosphotransferase | ATP + UDP <-> ADP + UTP | cytosol | 2.7.4.6 | 1590_._593_._peg_._174 | -
rxn00412_c: UTP:L-glutamine amido-ligase (ADP-forming) | H2O + ATP + L-Glutamine + UTP -> ADP + Phosphate + L-Glutamate + CTP + 2 H+ | cytosol | 6.3.4.2 | 1590_._593_._peg_._380 or 1590_._593_._peg_._622 | -
rxn00368_c: UTP:cytidine 5'-phosphotransferase | UTP + Cytidine <-> UDP + CMP + H+ | cytosol | 2.7.1.48 | 1590_._593_._peg_._1341 | -